A KEGG organism pathway
Organism: Mycobacterium leprae Br4923 (Prokaryotes > Bacteria > Actinomycetota > Mycobacterium)
Projected from a reference pathway through KEGG orthologs, so not all of it need apply to this organism.
Only part of this genome's gene assignments is listed here.

Reactions
- D-Glucose 1-phosphate => UDP-glucose. UTP + D-Glucose 1-phosphate <=> Diphosphate + UDP-glucose (R00289, EC 2.7.7.9). Catalysed by UTP--glucose-1-phosphate uridylyltransferase: galU (MLBr00182).
- D-Ribulose 5-phosphate <=> D-Xylulose 5-phosphate (R01529, EC 5.1.3.1). Catalysed by ribulose-phosphate 3-epimerase: rpe (MLBr00554).

This pathway is Pentose and glucuronate interconversions - Mycobacterium leprae Br4923.
KEGG pathway mlb00040
Class: Metabolism > Carbohydrate metabolism
